Cyanoamino acid metabolism in Clostridium stercorarium subsp. stercorarium (strain ATCC 35414 / DSM 8532 / NCIMB 11754)
Subsystem of Path2Models BMID000000142170, a genome-scale metabolic model of Clostridium stercorarium subsp. stercorarium (strain ATCC 35414 / DSM 8532 / NCIMB 11754). It holds 8 reactions and 9 genes.
The model assigns no subsystems; reactions are grouped by the KEGG pathway of their KEGG reaction, so a group may be only a fragment of its pathway. Arrows are two-way because the pipeline did not curate directions.

1. 5,10-Methylenetetrahydrofolate:glycine hydroxymethyltransferase, EC 2.1.2.1
   (6R)-5,10-methylenetetrahydrofolate + H2O + glycine <=> L-serine + (6S)-5,6,7,8-tetrahydrofolate  (intracellular)
   Genes: Cst_c07730 or Cst_c09840

2. RXN-5341.c, EC 3.2.1.21
   H2O + linamarin <=> beta-D-glucose + 2-hydroxy-2-methylpropanenitrile  (intracellular)
   Genes: Cst_c02510 or Cst_c03130 or Cst_c03260 or Cst_c12090

3. RXN-9674.c, EC 3.2.1.21
   beta-D-glucose + (2R)-2-hydroxy-2-methylbutanenitrile <=> lotaustralin + H2O  (intracellular)
   Genes: Cst_c02510 or Cst_c03130 or Cst_c03260 or Cst_c12090

4. RXN-9588.c, EC 3.2.1.-, 3.2.1.21
   H2O + dhurrin <=> beta-D-glucose + (S)-4-hydroxymandelonitrile  (intracellular)
   Genes: Cst_c02510 or Cst_c03130 or Cst_c03260 or Cst_c12090

5. amygdalin beta-glucosidase, EC 3.2.1.117, 3.2.1.21
   H2O + (R)-amygdalin <=> (R)-prunasin + D-glucopyranose  (intracellular)
   Genes: Cst_c02510 or Cst_c03130 or Cst_c03260 or Cst_c12090

6. (R)-Prunasin beta-D-glucohydrolase, EC 3.2.1.118, 3.2.1.21
   H2O + (R)-prunasin <=> mandelonitrile + D-glucopyranose  (intracellular)
   Genes: Cst_c02510 or Cst_c03130 or Cst_c03260 or Cst_c12090

7. L-aspartate:ammonia ligase (AMP-forming), EC 6.3.1.1, 6.3.5.4
   H(+) + diphosphate(3-) + AMP + L-asparagine zwitterion <=> NH4(+) + ATP + L-aspartate(1-)  (intracellular)
   Genes: Cst_c06140 or Cst_c17840 or Cst_c17750

8. L-Asparagine amidohydrolase, EC 3.5.1.1, 3.5.1.38, 3.5.5.4
   NH4(+) + L-aspartate(1-) <=> L-asparagine zwitterion + H2O  (intracellular)
   Genes: Cst_c06140 or Cst_c17750 or Cst_c17840